Bacillus subtilis subsp. subtilis str. 168_GCF_032681245.1.seed (wupeng1998/PEAR): Valine, leucine and isoleucine degradation
Organism: Bacillus subtilis subsp. subtilis str. 168
22 reactions and 14 genes.
The model file names no subsystems; reactions are grouped by the subsystem or pathway that their identifiers have in BiGG, VMH, KEGG or MetaCyc, so a group may be only a fragment of its pathway.

1. Propanoyl-CoA:carbon-dioxide ligase (ADP-forming), EC 6.4.1.3
   ATP + Propionyl-CoA + H2CO3 → ADP + Phosphate + H+ + D-methylmalonyl-CoA  (cytosol)
   Genes: WP_010886564.1

2. Methylmalonyl-CoA epimerase, EC 5.1.99.1
   L-methylmalonyl-CoA ⇌ D-methylmalonyl-CoA  (cytosol)
   Genes: WP_004399095.1

3. 2-methylpropanoyl-CoA:enzyme N6-(dihydrolipoyl)lysine S-(2-methylpropanoyl)transferase, EC 2.3.1.168
   Dihydrolipoamide + Isobutyryl-CoA ⇌ CoA + S-(2-Methylpropionyl)-dihydrolipoamide  (cytosol)
   Genes: WP_003230323.1

4. rxn07431, EC 1.2.4.4
   Lipoamide + 2-Methyl-1-hydroxypropyl-TPP ⇌ TPP + S-(2-Methylpropionyl)-dihydrolipoamide  (cytosol)
   Genes: WP_004398638.1 and WP_004398565.1

5. rxn07434, EC 1.2.4.4
   TPP + H+ + 3MOP → CO2 + 2-Methyl-1-hydroxybutyl-TPP  (cytosol)
   Genes: WP_004398638.1 and WP_004398565.1

6. rxn07435, EC 1.2.4.4
   Lipoamide + 2-Methyl-1-hydroxybutyl-TPP ⇌ TPP + S-(2-Methylbutanoyl)-dihydrolipoamide-E  (cytosol)
   Genes: WP_004398638.1 and WP_004398565.1

7. rxn07433, EC 1.2.4.4
   Lipoamide + 3-Methyl-1-hydroxybutyl-TPP ⇌ TPP + S-(3-Methylbutanoyl)-dihydrolipoamide-E  (cytosol)
   Genes: WP_004398638.1 and WP_004398565.1

8. rxn07430, EC 1.2.4.4
   TPP + H+ + 3-Methyl-2-oxobutanoate → CO2 + 2-Methyl-1-hydroxypropyl-TPP  (cytosol)
   Genes: WP_004398638.1 and WP_004398565.1

9. rxn07432, EC 1.2.4.4
   TPP + H+ + 4MOP → CO2 + 3-Methyl-1-hydroxybutyl-TPP  (cytosol)
   Genes: WP_004398638.1 and WP_004398565.1

10. 3-methylbutanoyl-CoA:enzyme N6-(dihydrolipoyl)lysine S-(3-methylbutanoyl)transferase, EC 2.3.1.168
   Dihydrolipoamide + Isovaleryl-CoA ⇌ CoA + S-(3-Methylbutanoyl)-dihydrolipoamide-E  (cytosol)
   Genes: WP_003230323.1

11. (S)-2-methylbutanoyl-CoA:enzyme N6-(dihydrolipoyl)lysine S-(2-methylbutanoyl)transferase, EC 2.3.1.168
   Dihydrolipoamide + 2-Methylbutyryl-CoA ⇌ CoA + S-(2-Methylbutanoyl)-dihydrolipoamide-E  (cytosol)
   Genes: WP_003230323.1

12. (S)-3-Hydroxy-3-methylglutaryl-CoA hydro-lyase (trans-3-methylglutaconyl-CoA-forming), EC 4.2.1.18
   HMG-CoA ⇌ H2O + 3-Methylglutaconyl-CoA  (cytosol)
   Genes: WP_003231526.1

13. L-Isoleucine:2-oxoglutarate aminotransferase, EC 2.6.1.42
   2-Oxoglutarate + L-Isoleucine ⇌ L-Glutamate + 3MOP  (cytosol)
   Genes: WP_003246499.1 or WP_003244231.1

14. L-Valine:2-oxoglutarate aminotransferase, EC 2.6.1.42, 2.6.1.6
   2-Oxoglutarate + L-Valine ⇌ L-Glutamate + 3-Methyl-2-oxobutanoate  (cytosol)
   Genes: WP_003246499.1 or WP_003244231.1

15. L-Leucine:2-oxoglutarate aminotransferase, EC 2.6.1.42, 2.6.1.6, 2.6.1.67
   2-Oxoglutarate + L-Leucine ⇌ L-Glutamate + 4MOP  (cytosol)
   Genes: WP_003246499.1 or WP_003244231.1

16. L-leucine:NAD+ oxidoreductase(deaminating), EC 1.4.1.9
   H2O + NAD + L-Leucine ⇌ NADH + NH3 + H+ + 4MOP  (cytosol)
   Genes: WP_003230309.1

17. L-Valine:NAD+ oxidoreductase(deaminating), EC 1.4.1.-, 1.4.1.23, 1.4.1.9
   H2O + NAD + L-Valine ⇌ NADH + NH3 + H+ + 3-Methyl-2-oxobutanoate  (cytosol)
   Genes: WP_003230309.1

18. (S)-3-Hydroxyisobutyryl-CoA hydro-lyase, EC 4.2.1.17
   H2O + Methacrylyl-CoA ⇌ (S)-3-Hydroxyisobutyryl-CoA  (cytosol)
   Genes: WP_003229549.1

19. (2S,3S)-3-Hydroxy-2-methylbutanoyl-CoA hydro-liase, EC 4.2.1.17
   2-methyl-3-hydroxy-butyryl-CoA ⇌ H2O + Tiglyl-CoA  (cytosol)
   Genes: WP_003229549.1

20. 3-Methylbutanoyl-CoA:(acceptor) 2,3-oxidoreductase, EC 1.3.8.4, 1.3.99.10, 1.3.99.3
   FADH2 + Dimethylacryloyl-CoA → FAD + H+ + Isovaleryl-CoA  (cytosol)
   Genes: WP_003245114.1

21. 3-Methylcrotonoyl-CoA:carbon-dioxide ligase (ADP-forming), EC 6.4.1.4
   ATP + H2CO3 + Dimethylacryloyl-CoA → ADP + Phosphate + H+ + 3-Methylglutaconyl-CoA  (cytosol)
   Genes: WP_003231527.1

22. acetyl-CoA:propanoyl-CoA 2-C-acetyltransferase, EC 2.3.1.16, 2.3.1.9
   Acetyl-CoA + Propionyl-CoA ⇌ CoA + 2-Methylacetoacetyl-CoA  (cytosol)
   Genes: WP_003233154.1 or WP_003228574.1